AGORA2 Enterococcus faecium 9731352 4: Pyrimidine catabolism
Organism: Enterococcus faecium 9731352 4
7 reactions and 6 genes.

1. DCMP Deaminase, EC 3.5.4.12
   dCMP + H2O + H+ <=> dUMP + Ammonium  (cytosol)
   Genes: SGE_RS09655

2. Deoxycytidine Deaminase, EC 3.5.4.5
   Deoxycytidine + H2O + H+ => Deoxyuridine + Ammonium  (cytosol)
   Genes: SGE_RS03605

3. NAD dependent dihydoorotic acid dehydrogenase
   (S)-dihydroorotate + NAD+ => H+ + NADH + Orotate  (cytosol)
   Genes: 1157432.3.1203_11.peg or 1157432.3.1204_10.peg

4. DUTP Diphosphatase, EC 3.6.1.-, 3.6.1.23, 3.6.1.9
   dUTP + H2O => dUMP + H+ + Diphosphate  (cytosol)
   Genes: SGE_RS15675

5. Cytidine Deaminase, EC 3.5.4.5
   Cytidine + H2O + H+ => Ammonium + Uridine  (cytosol)
   Genes: SGE_RS03605

6. Pyrimidine-Nucleoside Phosphorylase (Uracil), EC 2.4.2.2, 2.4.2.3
   phosphate + Uridine <=> alpha-D-Ribose 1-phosphate + uracil  (cytosol)
   Genes: SGE_RS03595

7. pyrimidine nucleoside phosphorylase cytosine, EC 2.4.2.2
   cytosine + alpha-D-Ribose 1-phosphate <=> Cytidine + phosphate  (cytosol)
   Genes: SGE_RS03595

Genes: SGE_RS03605, SGE_RS09655, 1157432.3.1203_11.peg, 1157432.3.1204_10.peg, SGE_RS15675, SGE_RS03595